Vitamin B2 metabolism in Staphylococcus epidermidis 528m
Subsystem of AGORA2 Staphylococcus epidermidis 528m, a genome-scale metabolic model of Staphylococcus epidermidis 528m, version 2.01. It holds 12 reactions and 10 genes.

reaction | equation | compartment | EC | gene rule | PMID
3,4-Dihydroxy-2-butanone-4-phosphate synthase | D-ribulose 5-phosphate(2-) => 3,4-dihydroxy-2-butanone 4-phosphate + Formate + H+ | cytosol | 4.1.99.12 | 1294272.3.2596_6.peg | -
riboflavin synthase | 4-(1-D-Ribitylamino)-5-aminouracil + 3,4-dihydroxy-2-butanone 4-phosphate => 6,7-Dimethyl-8-(1-D-ribityl)lumazine + 2 H2O + phosphate | cytosol | 2.5.1.9 | 1294272.3.2597_8.peg | -
riboflavin synthase | 2 6,7-Dimethyl-8-(1-D-ribityl)lumazine => 4-(1-D-Ribitylamino)-5-aminouracil + Riboflavin | cytosol | 2.5.1.9 | 1294272.3.2595_10.peg | -
Riboflavin Kinase | ATP + Riboflavin => ADP + FMN + H+ | cytosol | 2.7.1.26 | 1294272.3.448_19_17.peg | -
FMN Adenylyltransferase | ATP + FMN + H+ => FAD + Diphosphate | cytosol | 2.7.7.2 | 1294272.3.448_19_17.peg | -
diaminohydroxyphosphoribosylaminopryrimidine deaminase (25drapp) | 2,5-Diamino-6-(ribosylamino)-4-(3H)-pyrimidinone 5-phosphate + H2O + H+ => 5-Amino-6-(5-phosphoribosylamino)uracil + Ammonium | cytosol | 3.5.4.26 | 1294272.3.2594_2_5.peg | -
5-amino-6-(5-phosphoribosylamino)uracil reductase | 5-Amino-6-(5-phosphoribosylamino)uracil + H+ + NADPH => 5-Amino-6-(5-phosphoribitylamino)uracil + NADP+ | cytosol | 1.1.1.193 | 1294272.3.2594_2_5.peg | -
pyrimidine phosphatase | 5-Amino-6-(5-phosphoribitylamino)uracil + H2O => 4-(1-D-Ribitylamino)-5-aminouracil + phosphate | cytosol | 3.1.3.- | 1294272.3.2654.peg | -
Ferroxidase | 4 Fe2+ + 4 H+ + O2 => 4 Fe3+ + 2 H2O | cytosol | 1.16.3.1 | H701_RS03065 | -
GTP cyclohydrolase II | GTP + 3 H2O => 2,5-Diamino-6-hydroxy-4-(5-phosphoribosylamino)-pyrimidine + Formate + 2 H+ + Diphosphate | cytosol | 3.5.4.25 | 1294272.3.2596_6.peg | -
diaminohydroxyphosphoribosylaminopyrimidine deaminase | 2,5-Diamino-6-hydroxy-4-(5-phosphoribosylamino)-pyrimidine + H2O + H+ => 5-Amino-6-(5-phosphoribosylamino)uracil + Ammonium | cytosol | 3.5.4.26 | H701_RS12300 and H701_RS12300 | -
GTP diphosphokinase | ATP + GTP => AMP + Guanosine 3-diphosphate 5-triphosphate + H+ | cytosol | 2.7.6.5 | H701_RS09380 or H701_RS10385 | -